Pathway: Histidine metabolism - Prochlorococcus marinus MIT 9211
KEGG pathway pmj00340
Organism: Prochlorococcus marinus MIT 9211 (Prokaryotes > Bacteria > Cyanobacteriota > Prochlorococcus)
Derived from the reference map by orthology, which does not show that the pathway is active here.
Class: Metabolism > Amino acid metabolism

Histidine biosynthesis, PRPP => histidine (module M00026, partly present)
1) 5-Phospho-alpha-D-ribose 1-diphosphate <=> 1-(5-Phospho-D-ribosyl)-ATP. 1-(5-Phospho-D-ribosyl)-ATP + Diphosphate <=> ATP + 5-Phospho-alpha-D-ribose 1-diphosphate (R01071, EC 2.4.2.17). Catalysed by ATP phosphoribosyltransferase: hisG (P9211_05631); ATP phosphoribosyltransferase regulatory subunit: hisZ (P9211_08611).
2) 1-(5-Phospho-D-ribosyl)-ATP => Phosphoribosyl-AMP. 1-(5-Phospho-D-ribosyl)-ATP + H2O <=> Phosphoribosyl-AMP + Diphosphate (R04035, EC 3.6.1.31). Catalysed by phosphoribosyl-AMP cyclohydrolase / phosphoribosyl-ATP pyrophosphohydrolase: hisI (P9211_05821).
3) Phosphoribosyl-AMP => 5-(5-Phospho-D-ribosylaminoformimino)-1-(5-phosphoribosyl)-imidazole-4-carboxamide. Phosphoribosyl-AMP + H2O <=> 5-(5-Phospho-D-ribosylaminoformimino)-1-(5-phosphoribosyl)-imidazole-4-carboxamide (R04037, EC 3.5.4.19). Catalysed by phosphoribosyl-AMP cyclohydrolase / phosphoribosyl-ATP pyrophosphohydrolase: hisI.
4) 5-(5-Phospho-D-ribosylaminoformimino)-1-(5-phosphoribosyl)-imidazole-4-carboxamide <=> N-(5'-Phospho-D-1'-ribulosylformimino)-5-amino-1-(5''-phospho-D-ribosyl)-4-imidazolecarboxamide (R04640, EC 5.3.1.16). Catalysed by phosphoribosylformimino-5-aminoimidazole carboxamide ribotide isomerase: hisA (P9211_09651).
5) N-(5'-Phospho-D-1'-ribulosylformimino)-5-amino-1-(5''-phospho-D-ribosyl)-4-imidazolecarboxamide => D-erythro-1-(Imidazol-4-yl)glycerol 3-phosphate. N-(5'-Phospho-D-1'-ribulosylformimino)-5-amino-1-(5''-phospho-D-ribosyl)-4-imidazolecarboxamide + L-Glutamine <=> D-erythro-1-(Imidazol-4-yl)glycerol 3-phosphate + 1-(5'-Phosphoribosyl)-5-amino-4-imidazolecarboxamide + L-Glutamate (R04558, EC 4.3.2.10). Catalysed by imidazole glycerol-phosphate synthase subunit HisF: hisF (P9211_04261); imidazole glycerol-phosphate synthase subunit HisH: P9211_11301, P9211_14921.
6) D-erythro-1-(Imidazol-4-yl)glycerol 3-phosphate => 3-(Imidazol-4-yl)-2-oxopropyl phosphate. D-erythro-1-(Imidazol-4-yl)glycerol 3-phosphate <=> 3-(Imidazol-4-yl)-2-oxopropyl phosphate + H2O (R03457, EC 4.2.1.19). Catalysed by imidazoleglycerol-phosphate dehydratase: P9211_03081.
7) 3-(Imidazol-4-yl)-2-oxopropyl phosphate <=> L-Histidinol phosphate. L-Histidinol phosphate + 2-Oxoglutarate <=> 3-(Imidazol-4-yl)-2-oxopropyl phosphate + L-Glutamate (R03243, EC 2.6.1.9). Catalysed by histidinol-phosphate aminotransferase: P9211_02041.
8) L-Histidinol phosphate => L-Histidinol. Reaction R03013. No gene is listed for this step.
9) L-Histidinol => L-Histidinal. L-Histidinol + NAD+ <=> L-Histidinal + NADH + H+ (R03012, EC 1.1.1.23). Catalysed by histidinol dehydrogenase: hisD (P9211_16101).
10) L-Histidinal => L-Histidine. L-Histidinal + H2O + NAD+ <=> L-Histidine + NADH + H+ (R01163, EC 1.1.1.23). Catalysed by histidinol dehydrogenase: hisD.

Further reactions
Imidazole-4-acetaldehyde => Imidazole-4-acetate. Imidazole-4-acetaldehyde + NAD+ + H2O <=> Imidazole-4-acetate + NADH + H+ (R04065, EC 1.2.1.3). Catalysed by aldehyde dehydrogenase (NAD+): P9211_03681.
N-Formyl-L-aspartate => L-Aspartate. N-Formyl-L-aspartate + H2O <=> Formate + L-Aspartate (R00526, EC 3.5.1.15). Catalysed by aspartoacylase: aspA (P9211_02441).
